# Thiamine metabolism - Tardiphaga sp. vice154
KEGG pathway tarv00730
Organism: Tardiphaga sp. vice154 (Prokaryotes > Bacteria > Alphaproteobacteria > Tardiphaga)
Derived from the reference map by orthology, which does not show that the pathway is active here.
Only part of this genome's gene assignments is listed here.
Class: Metabolism > Metabolism of cofactors and vitamins

Thiamine biosynthesis, archaea, AIR (+ NAD+) => TMP/TPP (module M00896, partly present):
Step 1: Glycine + NAD+ => ADP-5-ethyl-4-methylthiazole-2-carboxylate. Reaction R12026.
Step 2: ADP-5-ethyl-4-methylthiazole-2-carboxylate => 2-(2-Carboxy-4-methylthiazol-5-yl)ethyl phosphate. Reaction R10711.
Step 3: New starting compound: Aminoimidazole ribotide => 4-Amino-2-methyl-5-(phosphooxymethyl)pyrimidine. Aminoimidazole ribotide + S-Adenosyl-L-methionine <=> 4-Amino-2-methyl-5-(phosphooxymethyl)pyrimidine + 5'-Deoxyadenosine + L-Methionine + Formate + CO (R03472, EC 4.1.99.17). Catalysed by phosphomethylpyrimidine synthase: thiC (FIU28_09210).
Step 4: 4-Amino-2-methyl-5-(phosphooxymethyl)pyrimidine => 4-Amino-5-hydroxymethyl-2-methylpyrimidine diphosphate. ATP + 4-Amino-2-methyl-5-(phosphooxymethyl)pyrimidine <=> ADP + 4-Amino-5-hydroxymethyl-2-methylpyrimidine diphosphate (R04509, EC 2.7.4.7). Catalysed by hydroxymethylpyrimidine/phosphomethylpyrimidine kinase: thiD (FIU28_18430).
Step 5: 4-Amino-5-hydroxymethyl-2-methylpyrimidine diphosphate + 2-(2-Carboxy-4-methylthiazol-5-yl)ethyl phosphate => Thiamin monophosphate. Reaction R10712.
Step 6: Thiamin monophosphate => Thiamin diphosphate. ATP + Thiamin monophosphate <=> ADP + Thiamin diphosphate (R00617, EC 2.7.4.16). Catalysed by thiamine-monophosphate kinase: thiL (FIU28_12975).

Further reactions:
- Thiamin monophosphate => Thiamine. Thiamin monophosphate + H2O <=> Thiamine + Orthophosphate (R02135, EC 3.1.3.100). Catalysed by ribosome biogenesis GTPase / thiamine phosphate phosphatase: rsgA (FIU28_25115).
- 4-Amino-5-hydroxymethyl-2-methylpyrimidine => 4-Amino-2-methyl-5-(phosphooxymethyl)pyrimidine. ATP + 4-Amino-5-hydroxymethyl-2-methylpyrimidine <=> ADP + 4-Amino-2-methyl-5-(phosphooxymethyl)pyrimidine (R03471, EC 2.7.1.49). Catalysed by hydroxymethylpyrimidine/phosphomethylpyrimidine kinase: thiD.
- Thiamin diphosphate => Thiamin monophosphate. Thiamin diphosphate + H2O <=> Thiamin monophosphate + Orthophosphate (R00615, EC 3.6.1.-). Catalysed by ribosome biogenesis GTPase / thiamine phosphate phosphatase: rsgA.
- [Enzyme]-cysteine + L-Cysteine => [Enzyme]-S-sulfanylcysteine. [Enzyme]-cysteine + L-Cysteine <=> [Enzyme]-S-sulfanylcysteine + L-Alanine (R07460, EC 2.8.1.7). Catalysed by cysteine desulfurase: FIU28_13790.
